# Bacterial secretion system - Candidatus Kinetoplastidibacterium crithidiae (ex Angomonas deanei ATCC 30255)
KEGG pathway kci03070
Organism: Candidatus Kinetoplastidibacterium crithidiae (ex Angomonas deanei ATCC 30255) (Prokaryotes > Bacteria > Betaproteobacteria > Kinetoplastidibacterium)
Projected from a reference pathway through KEGG orthologs, so not all of it need apply to this organism.
Class: Environmental Information Processing > Membrane transport

[Genes]
secD (CKCE_0731): preprotein translocase subunit SecD [K03072]
secF (CKCE_0730): preprotein translocase subunit SecF [K03074]
CKCE_0111: hypothetical protein [K03075]
secY (CKCE_0567): preprotein translocase subunit SecY [K03076]
CKCE_0732: preprotein translocase subunit YajC [K03210]
yidC (CKCE_0607): preprotein translocase subunit YidC [K03217]
secA (CKCE_0047): preprotein translocase subunit SecA [K03070; EC 7.4.2.8]
CKCE_0354: fused signal recognition particle receptor [K03110]
secB (CKCE_0492): preprotein translocase subunit SecB [K03071]
CKCE_0691: signal recognition particle subunit SRP54 [K03106; EC 3.6.5.4]
